Oxidative Phosphorylation in an organism or community that the file does not name
Subsystem of E. coli iJR904 (bioasp/meneco-pp), a genome-scale metabolic model of an organism or community that the file does not name. It holds 47 reactions.
The model file names no subsystems; reactions are grouped by the subsystem or pathway that their identifiers have in BiGG, VMH, KEGG or MetaCyc, so a group may be only a fragment of its pathway.

1. ATP synthase (four protons for one ATP) (periplasm) (ATPS4rpp), EC 3.6.3.14
   ADP C10H12N5O10P2 [cytosol] + 4 H+ [periplasm] + Phosphate [cytosol] <-> ATP C10H12N5O13P3 [cytosol] + 3 H+ [cytosol] + H2O [cytosol]

2. Gamma-butyrobetainyl-CoA: carnitine CoA transferase (CRNBTCT), EC 2.8.3.21
   Gamma-butyrobetainyl-CoA + L-Carnitine <-> Gamma-butyrobetaine + L-Carnitinyl-CoA  (cytosol)

3. Carnitine-CoA racemase (CRNCAR), EC 5.1.1
   L-Carnitinyl-CoA <-> D-carnitinyl-CoA  (cytosol)

4. Crotonobetainyl-CoA: carnitine CoA transferase (CRNCBCT), EC 2.8.3.21
   L-Carnitine + Crotonobetainyl-CoA <-> Crotonobetaine + L-Carnitinyl-CoA  (cytosol)

5. Carnityl-CoA dehydratse (CRNCDH), EC 4.2.1.149
   L-Carnitinyl-CoA <-> H2O + Crotonobetainyl-CoA  (cytosol)

6. Crotonobetaine-CoA Ligase (CTBTCAL2)
   ATP C10H12N5O13P3 + CoA + Crotonobetaine -> ADP C10H12N5O10P2 + Phosphate + Crotonobetainyl-CoA  (cytosol)

7. Carnitine-CoA Ligase (CRNCAL2)
   ATP C10H12N5O13P3 + CoA + L-Carnitine -> ADP C10H12N5O10P2 + L-Carnitinyl-CoA + Phosphate  (cytosol)

8. D-Carnitine-CoA Ligase (CRNDCAL2)
   ATP C10H12N5O13P3 + CoA + crn-D -> ADP C10H12N5O10P2 + Phosphate + D-carnitinyl-CoA  (cytosol)

9. Cytochrome oxidase bd (ubiquinol-8: 2 protons) (periplasm) (CYTBDpp)
   2 H+ [cytosol] + 0.5 O2 [cytosol] + Ubiquinol-8 [cytosol] -> H2O [cytosol] + Ubiquinone-8 [cytosol] + 2 H+ [periplasm]

10. Cytochrome oxidase bo3 (ubiquinol-8: 4 protons) (periplasm) (CYTBO3_4pp)
   4 H+ [cytosol] + 0.5 O2 [cytosol] + Ubiquinol-8 [cytosol] -> H2O [cytosol] + Ubiquinone-8 [cytosol] + 4 H+ [periplasm]

11. Formate dehydrogenase (quinone-8) (periplasm) (FDH4pp)
   Formate [periplasm] + 2 H+ [cytosol] + Ubiquinone-8 [cytosol] -> CO2 [cytosol] + Ubiquinol-8 [cytosol] + H+ [periplasm]

12. Glycerol-3-phosphate dehydrogenase (ubiquinone-8) (G3PD5)
   Glycerol 3-phosphate + Ubiquinone-8 -> Dihydroxyacetone phosphate + Ubiquinol-8  (cytosol)

13. Hydrogenase (ubiquinone-8: 2 protons) (periplasm) (HYD1pp)
   Hydrogen [cytosol] + 2 H+ [cytosol] + Ubiquinone-8 [cytosol] -> Ubiquinol-8 [cytosol] + 2 H+ [periplasm]

14. D-lactate dehydrogenase (LDH_D2)
   lac-D + Ubiquinone-8 -> Pyruvate + Ubiquinol-8  (cytosol)

15. Pyruvate oxidase (POX)
   H2O + Pyruvate + Ubiquinone-8 -> CO2 + Acetate + Ubiquinol-8  (cytosol)

16. L-Lactate dehydrogenase (ubiquinone) (L_LACD2), EC 1.1.2.3
   lac-L + Ubiquinone-8 -> Pyruvate + Ubiquinol-8  (cytosol)

17. NADH dehydrogenase (ubiquinone-8 & 3 protons) (periplasm) (NADH16pp), EC 1.6.5.3
   4 H+ [cytosol] + NADH [cytosol] + Ubiquinone-8 [cytosol] -> NAD+ [cytosol] + Ubiquinol-8 [cytosol] + 3 H+ [periplasm]

18. NADH dehydrogenase (ubiquinone-8 ) (NADH5)
   H+ + NADH + Ubiquinone-8 -> NAD+ + Ubiquinol-8  (cytosol)

19. NADPH Quinone Reductase (Ubiquinone-8) (NADPHQR2)
   H+ + NADPH + Ubiquinone-8 -> NADP+ + Ubiquinol-8  (cytosol)

20. NAD transhydrogenase (NADTRHD), EC 1.6.1.1, 1.6.1.2, 1.6.1.3
   NAD+ + NADPH -> NADP+ + NADH  (cytosol)

21. Quinol monooxygenase (Ubiquinol-8) (QMO2)
   2 O2 + Ubiquinol-8 -> 2 H+ + 2 Superoxide anion + Ubiquinone-8  (cytosol)

22. Succinate dehydrogenase (irreversible) (SUCDi)
   Ubiquinone-8 + Succinate -> Fumarate + Ubiquinol-8  (cytosol)

23. NAD(P) transhydrogenase (periplasm) (THD2pp), EC 1.6.1.1
   2 H+ [periplasm] + NADH [cytosol] + NADP+ [cytosol] -> 2 H+ [cytosol] + NADPH [cytosol] + NAD+ [cytosol]

24. Thioredoxin reductase (NADPH) (TRDR), EC 1.6.4.5, 1.8.1.9
   H+ + NADPH + Oxidized thioredoxin -> NADP+ + Reduced thioredoxin  (cytosol)

25. Cytochrome oxidase bd (menaquinol-8: 2 protons) (periplasm) (CYTBD2pp)
   2 H+ [cytosol] + Menaquinol 8 [cytosol] + 0.5 O2 [cytosol] -> Menaquinone 8 [cytosol] + H2O [cytosol] + 2 H+ [periplasm]

26. Formate Dehydrogenase (menaquinone-8) (periplasm) (FDH5pp)
   Formate [periplasm] + 2 H+ [cytosol] + Menaquinone 8 [cytosol] -> CO2 [cytosol] + Menaquinol 8 [cytosol] + H+ [periplasm]

27. Dimethyl sulfoxide reductase (Menaquinol 8) (DMSOR1)
   Dimethyl sulfoxide + Menaquinol 8 -> Dimethyl sulfide + Menaquinone 8 + H2O  (cytosol)

28. Glycerol-3-phosphate dehydrogenase (menaquinone-8) (G3PD6)
   Glycerol 3-phosphate + Menaquinone 8 -> Menaquinol 8 + Dihydroxyacetone phosphate  (cytosol)

29. Dimethyl sulfoxide reductase (Menaquinol 8) (periplasm) (DMSOR1pp)
   Dimethyl sulfoxide [periplasm] + Menaquinol 8 [cytosol] -> Dimethyl sulfide [periplasm] + Menaquinone 8 [cytosol] + H2O [periplasm]

30. Hydrogenase (menaquinone8: 2 protons) (periplasm) (HYD2pp)
   Hydrogen [cytosol] + 2 H+ [cytosol] + Menaquinone 8 [cytosol] -> Menaquinol 8 [cytosol] + 2 H+ [periplasm]

31. Nitrate reductase (Menaquinol-8) (periplasm) (NO3R2pp)
   2 H+ [cytosol] + Menaquinol 8 [cytosol] + Nitrate [cytosol] -> Nitrite [cytosol] + Menaquinone 8 [cytosol] + H2O [cytosol] + 2 H+ [periplasm]

32. L-Lactate dehydrogenase (menaquinone) (L_LACD3), EC 1.1.2.3
   lac-L + Menaquinone 8 -> Pyruvate + Menaquinol 8  (cytosol)

33. Quinol monooxygenase (menaquinol 8) (QMO3)
   Menaquinol 8 + 2 O2 -> 2 H+ + Menaquinone 8 + 2 Superoxide anion  (cytosol)

34. NADH dehydrogenase (menaquinone-8 & 0 protons) (NADH10)
   H+ + Menaquinone 8 + NADH -> Menaquinol 8 + NAD+  (cytosol)

35. Trimethylamine N-oxide reductase (menaquinol 8) (TMAOR1)
   H+ + Menaquinol 8 + Trimethylamine N-oxide -> Menaquinone 8 + H2O + Trimethylamine  (cytosol)

36. NADH dehydrogenase (menaquinone-8 & 3 protons) (periplasm) (NADH17pp), EC 1.6.5.3
   4 H+ [cytosol] + Menaquinone 8 [cytosol] + NADH [cytosol] -> Menaquinol 8 [cytosol] + NAD+ [cytosol] + 3 H+ [periplasm]

37. NADPH Quinone Reductase (Menaquinone-8) (NADPHQR3)
   H+ + Menaquinone 8 + NADPH -> NADP+ + Menaquinol 8  (cytosol)

38. Nitrite Reductase (NADH) (NTRIR2x), EC 1.7.1.15, 1.7.1.4
   5 H+ + 3 NADH + Nitrite -> 2 H2O + Ammonium + 3 NAD+  (cytosol)

39. Dimethyl sulfoxide reductase (Demethylmenaquinol 8) (DMSOR2)
   2-Demethylmenaquinol 8 + Dimethyl sulfoxide -> Dimethyl sulfide + H2O + 2-Demethylmenaquinone 8  (cytosol)

40. Glycerol-3-phosphate dehydrogenase (demethylmenaquinone-8) (G3PD7), EC 1.1.99.5
   2-Demethylmenaquinone 8 + Glycerol 3-phosphate -> 2-Demethylmenaquinol 8 + Dihydroxyacetone phosphate  (cytosol)

41. Dimethyl sulfoxide reductase (Demethylmenaquinol 8) (periplasm) (DMSOR2pp)
   2-Demethylmenaquinol 8 [cytosol] + Dimethyl sulfoxide [periplasm] -> Dimethyl sulfide [periplasm] + 2-Demethylmenaquinone 8 [cytosol] + H2O [periplasm]

42. Hydrogenase (Demethylmenaquinone-8: 2 protons) (periplasm) (HYD3pp), EC 1.18.99.1
   2-Demethylmenaquinone 8 [cytosol] + Hydrogen [cytosol] + 2 H+ [cytosol] -> 2-Demethylmenaquinol 8 [cytosol] + 2 H+ [periplasm]

43. Trimethylamine N-oxide reductase (demethylmenaquinol 8) (TMAOR2)
   2-Demethylmenaquinol 8 + H+ + Trimethylamine N-oxide -> H2O + Trimethylamine + 2-Demethylmenaquinone 8  (cytosol)

44. NADH dehydrogenase (demethylmenaquinone-8 & 3 protons) (periplasm) (NADH18pp), EC 1.6.5.3
   2-Demethylmenaquinone 8 [cytosol] + 4 H+ [cytosol] + NADH [cytosol] -> 2-Demethylmenaquinol 8 [cytosol] + NAD+ [cytosol] + 3 H+ [periplasm]

45. Trimethylamine N-oxide reductase (demethylmenaquinol 8) (periplasm) (TMAOR2pp)
   2-Demethylmenaquinol 8 [cytosol] + H+ [periplasm] + Trimethylamine N-oxide [periplasm] -> Trimethylamine [periplasm] + 2-Demethylmenaquinone 8 [cytosol] + H2O [periplasm]

46. NADH dehydrogenase (demethylmenaquinone-8 & 0 protons) (NADH9)
   2-Demethylmenaquinone 8 + H+ + NADH -> 2-Demethylmenaquinol 8 + NAD+  (cytosol)

47. NADPH Quinone Reductase (2-Demethylmenaquinone-8) (NADPHQR4)
   2-Demethylmenaquinone 8 + H+ + NADPH -> 2-Demethylmenaquinol 8 + NADP+  (cytosol)